Nucleotide interconversion in Bacteroides xylanisolvens SD CC 1b
Subsystem of AGORA2 Bacteroides xylanisolvens SD CC 1b, a genome-scale metabolic model of Bacteroides xylanisolvens SD CC 1b, version 2.01. It holds 63 reactions and 34 genes.

1. 2,3-Cyclic UMP 3-nucleotidohydrolase, EC 3.1.4.16
   2,3-cyclic UMP(1-) + H2O => 3-UMP(2-) + H+  (cytosol)
   Genes: 702447.3.peg.1506 or 702447.3.peg.3728

2. 2,3-Cyclic CMP 3-nucleotidohydrolase, EC 3.1.4.16
   2,3-Cyclic CMP + H2O => 3-cmp + H+  (cytosol)
   Genes: 702447.3.peg.1506 or 702447.3.peg.3728

3. 2,3-Cyclic AMP 3-nucleotidohydrolase, EC 3.1.4.16
   2,3-Cyclic AMP + H2O => 3-AMP(2-) + H+  (cytosol)
   Genes: 702447.3.peg.1506 or 702447.3.peg.3728

4. 2,3-Cyclic GMP 3-nucleotidohydrolase, EC 3.1.4.16
   2,3-Cyclic GMP + H2O => 3-GMP + H+  (cytosol)
   Genes: 702447.3.peg.1506 or 702447.3.peg.3728

5. Adenylate Kinase, EC 2.7.4.3
   AMP + ATP <=> 2 ADP  (cytosol)
   Genes: 702447.3.1522_17.peg

6. Adentylate Kinase (GTP), EC 2.7.4.10, 2.7.4.4
   AMP + GTP <=> ADP + GDP  (cytosol)
   Genes: 702447.3.1522_17.peg

7. ADPribose Diphosphatase, EC 3.6.1.13
   ADPribose + H2O => AMP + 2 H+ + alpha-D-Ribose 5-phosphate  (cytosol)
   Genes: 702447.3.peg.252

8. Adenylyl-Selenate Kinase, EC 2.7.1.25
   Adenylylselenate + ATP => 3-Phosphoadenylylselenate + ADP + H+  (cytosol)
   Genes: 702447.3.peg.2634

9. Adenylosuccinate Synthase, EC 6.3.4.4
   L-aspartate + GTP + IMP => N6-(1,2-Dicarboxyethyl)-AMP + GDP + 2 H+ + phosphate  (cytosol)
   Genes: 702447.3.243.peg

10. AMP nucleosidase, EC 3.2.2.4
   AMP + H2O => Adenine + alpha-D-Ribose 5-phosphate  (cytosol)
   Genes: 702447.3.peg.2323

11. Purine-Nucleoside Phosphorylase (Adenosine), EC 2.4.2.1
   Adenosine + phosphate <=> Adenine + alpha-D-Ribose 1-phosphate  (cytosol)
   Genes: 702447.3.peg.3184 or 702447.3.peg.4130

12. Purine-Nucleoside Phosphorylase (Xanthosine), EC 2.4.2.-, 2.4.2.1
   phosphate + xanthosine <=> alpha-D-Ribose 1-phosphate + Xanthine  (cytosol)
   Genes: 702447.3.peg.3184 or 702447.3.peg.4130

13. 3, 5-Bisphosphate Nucleotidase, EC 3.1.3.7, 3.1.3.97
   H2O + adenosine 3,5-bismonophosphate(4-) => AMP + phosphate  (cytosol)
   Genes: 702447.3.peg.2632

14. ATPcytidine 5-Phosphotransferase, EC 2.7.1.213, 2.7.1.48
   ATP + Cytidine => ADP + CMP + H+  (cytosol)
   Genes: 702447.3.peg.3027 or 702447.3.peg.793

15. cytidine kinase (GTP), EC 2.7.1.213, 2.7.1.48
   Cytidine + GTP => CMP + GDP + H+  (cytosol)
   Genes: 702447.3.peg.3027 or 702447.3.peg.793

16. Cytidylate Kinase (CMP), EC 2.7.4.14, 2.7.4.25
   ATP + CMP <=> ADP + CDP  (cytosol)
   Genes: 702447.3.peg.3857 or 702447.3.peg.62

17. adenylate kinase (CTP)
   AMP + CTP <=> ADP + CDP  (cytosol)
   Genes: 702447.3.1522_17.peg

18. Nucleoside-Diphosphate Kinase (ATP:CDP), EC 2.7.4.6
   ATP + CDP <=> ADP + CTP  (cytosol)
   Genes: 702447.3.peg.1030

19. ribonucleoside-triphosphate reductase (CTP), EC 1.17.4.2
   CTP + Reduced thioredoxin => dCTP + H2O + Oxidized thioredoxin  (cytosol)
   Genes: 702447.3.peg.4468

20. adenylate kinase (dCTP)
   AMP + dCTP <=> ADP + dCDP  (cytosol)
   Genes: 702447.3.1522_17.peg

21. Cytidylate Kinase (dCMP), EC 2.7.4.13, 2.7.4.14, 2.7.4.25
   ATP + dCMP <=> ADP + dCDP  (cytosol)
   Genes: 702447.3.peg.3857 or 702447.3.peg.62

22. Nucleoside-Diphosphate Kinase (ATP:dCDP), EC 2.7.4.6
   ATP + dCDP <=> ADP + dCTP  (cytosol)
   Genes: 702447.3.peg.1030

23. Deoxyguanylate Kinase (dGMP:ATP), EC 2.7.4.12, 2.7.4.13, 2.7.4.8
   ATP + dGMP <=> ADP + dGDP  (cytosol)
   Genes: 702447.3.peg.2776

24. adenylate kinase (dGTP)
   AMP + dGTP <=> ADP + dGDP  (cytosol)
   Genes: 702447.3.1522_17.peg

25. Nucleoside-Diphosphate Kinase (ATP:dGDP), EC 2.7.4.6
   ATP + dGDP <=> ADP + dGTP  (cytosol)
   Genes: 702447.3.peg.1030

26. Nucleoside triphosphate tripolyhydrolase, EC 3.1.5.1
   dGTP + H2O => Deoxyguanosine + triphosphate(5-)  (cytosol)
   Genes: 702447.3.peg.1756 or 702447.3.peg.3282

27. adenylate kinase (Inorganic triphosphate), EC 2.7.4.3
   AMP + triphosphate(5-) <=> ADP + Diphosphate  (cytosol)
   Genes: 702447.3.peg.1522

28. Deoxyuridine Kinase (ATP:Deoxyuridine), EC 2.7.1.145, 2.7.1.21
   ATP + Deoxyuridine => ADP + dUMP + H+  (cytosol)
   Genes: 702447.3.peg.343

29. Thymidylate Synthase, EC 2.1.1.45
   dUMP + 5,10-Methylenetetrahydrofolate => 7,8-Dihydrofolate + dTMP  (cytosol)
   Genes: 702447.3.3870_20.peg

30. DTMP Kinase, EC 2.7.4.12, 2.7.4.13, 2.7.4.9
   ATP + dTMP => ADP + dTDP  (cytosol)

31. adenylate kinase (dTTP)
   AMP + dTTP <=> ADP + dTDP  (cytosol)
   Genes: 702447.3.1522_17.peg

32. Nucleoside-Diphosphate Kinase (ATP:dTDP), EC 2.7.4.6
   ATP + dTDP <=> ADP + dTTP  (cytosol)
   Genes: 702447.3.peg.1030

33. ATP:dUMP Phosphotransferase, EC 3.2.1.18
   ATP + dUMP <=> ADP + dUDP  (cytosol)
   Genes: 702447.3.peg.3315

34. adenylate kinase (dUTP)
   AMP + dUTP <=> ADP + dUDP  (cytosol)
   Genes: 702447.3.1522_17.peg

35. Nucleoside-Diphosphate Kinase (ATP:dUDP), EC 2.7.4.6
   ATP + dUDP <=> ADP + dUTP  (cytosol)
   Genes: 702447.3.peg.1030

36. Deoxyuridine Phosphorylase, EC 2.4.2.1, 2.4.2.2, 2.4.2.3, 2.4.2.4
   Deoxyuridine + phosphate <=> 2-Deoxy-D-ribose 1-phosphate + uracil  (cytosol)
   Genes: 702447.3.peg.3184 or 702447.3.peg.4130

37. IMP Dehydrogenase, EC 1.1.1.205
   H2O + IMP + NAD+ => H+ + NADH + Xanthosine 5-phosphate  (cytosol)
   Genes: 702447.3.2192_19.peg or 702447.3.3973_19.peg

38. GMP Synthase, EC 6.3.5.2
   ATP + L-glutamine + H2O + Xanthosine 5-phosphate => AMP + L-glutamate + GMP + 2 H+ + Diphosphate  (cytosol)
   Genes: 702447.3.3823_17.peg

39. Guanylate Kinase (GMP:ATP), EC 2.7.4.8
   ATP + GMP <=> ADP + GDP  (cytosol)
   Genes: 702447.3.peg.2776

40. guanylate kinase (GMPdATP), EC 2.7.4.8
   dATP + GMP <=> dADP + GDP  (cytosol)
   Genes: 702447.3.peg.2776

41. adenylate kinase (dATP)
   AMP + dATP <=> ADP + dADP  (cytosol)
   Genes: 702447.3.1522_17.peg

42. Nucleoside-Diphosphate Kinase (ATP:dADP), EC 2.7.4.6
   ATP + dADP <=> ADP + dATP  (cytosol)
   Genes: 702447.3.peg.1030

43. ATP:AMP Phosphotransferase Ec:2.7.4.11
   ATP + dAMP(2-) <=> ADP + dADP  (cytosol)
   Genes: 702447.3.peg.1522

44. 5-Nucleotidase (GMP), EC 3.1.3.5
   GMP + H2O => Guanosine + phosphate  (cytosol)
   Genes: 702447.3.peg.3728 or (702447.3.peg.4397 and 702447.3.peg.4398)

45. 5-Nucleotidase (XMP), EC 3.1.3.5
   H2O + Xanthosine 5-phosphate => phosphate + xanthosine  (cytosol)
   Genes: 702447.3.peg.3728 or (702447.3.peg.4397 and 702447.3.peg.4398)

46. Nucleoside-Diphosphate Kinase (ATP:GDP), EC 2.7.4.6
   ATP + GDP <=> ADP + GTP  (cytosol)
   Genes: 702447.3.peg.1030

47. Nucleoside-Diphosphate Kinase (ATP:UDP), EC 2.7.4.6
   ATP + UDP <=> ADP + UTP  (cytosol)
   Genes: 702447.3.1030_16.peg

48. CTP Synthase (NH3), EC 6.3.4.2
   ATP + Ammonium + UTP => ADP + CTP + 2 H+ + phosphate  (cytosol)
   Genes: 702447.3.peg.718

49. UTPcytidine 5-phosphotransferase, EC 2.7.1.48
   Cytidine + UTP => CMP + H+ + UDP  (cytosol)
   Genes: 702447.3.peg.3027 or 702447.3.peg.793

50. ribonucleoside-triphosphate reductase (UTP), EC 1.17.4.2
   Reduced thioredoxin + UTP => dUTP + H2O + Oxidized thioredoxin  (cytosol)
   Genes: 702447.3.peg.4468

51. Uridine triphosphate:AMP phosphotransferase, EC 2.7.4.10
   AMP + UTP <=> ADP + UDP  (cytosol)
   Genes: 702447.3.1522_17.peg

52. 5-Nucleotidase (dAMP), EC 3.1.3.5, 3.1.3.89
   dAMP(2-) + H2O => 2-deoxyadenosine + phosphate  (cytosol)
   Genes: 702447.3.peg.3728 or (702447.3.peg.4397 and 702447.3.peg.4398)

53. 5-Nucleotidase (AMP), EC 3.1.3.5
   AMP + H2O => Adenosine + phosphate  (cytosol)
   Genes: 702447.3.peg.3728 or (702447.3.peg.4397 and 702447.3.peg.4398)

54. 5-Nucleotidase (dGMP), EC 3.1.3.5, 3.1.3.89
   dGMP + H2O => Deoxyguanosine + phosphate  (cytosol)
   Genes: 702447.3.peg.3728 or (702447.3.peg.4397 and 702447.3.peg.4398)

55. guanosine-3,5-bis(diphosphate) 3-diphosphatase, EC 3.1.7.2
   H2O + Guanosine 3,5-bis(diphosphate) => GDP + Diphosphate  (cytosol)
   Genes: 702447.3.peg.198

56. ribonucleoside-triphosphate reductase (ATP), EC 1.17.4.2
   ATP + Reduced thioredoxin => dATP + H2O + Oxidized thioredoxin  (cytosol)
   Genes: 702447.3.peg.4468

57. ribonucleoside-triphosphate reductase (GTP), EC 1.17.4.2
   GTP + Reduced thioredoxin => dGTP + H2O + Oxidized thioredoxin  (cytosol)
   Genes: 702447.3.peg.4468

58. Sulfate Adenylyltransferase, EC 2.7.7.4
   ATP + H+ + sulfate => 5-adenylyl sulfate(2-) + Diphosphate  (cytosol)
   Genes: 702447.3.2635_10.peg or 702447.3.2636_9.peg

59. Adenylyl-Sulfate Kinase, EC 2.7.1.25
   5-adenylyl sulfate(2-) + ATP => ADP + H+ + Phosphoadenosine phosphosulfate  (cytosol)
   Genes: 702447.3.2634.peg

60. Thymidine Kinase (ATP:Thymidine), EC 2.7.1.145, 2.7.1.21
   ATP + Thymidine => ADP + dTMP + H+  (cytosol)
   Genes: 702447.3.peg.343

61. UMP Kinase, EC 2.7.4.14, 2.7.4.22, 2.7.4.4
   ATP + UMP <=> ADP + UDP  (cytosol)
   Genes: 702447.3.peg.3315

62. ITPcytidine 5-phosphotransferase, EC 2.7.4.14
   Cytidine + ITP(3-) => CMP + H+ + IDP(3-)  (cytosol)
   Genes: 702447.3.peg.3857 or 702447.3.peg.62

63. Nucleoside-Diphosphate Kinase (ATP:IDP), EC 2.7.4.6
   ATP + IDP(3-) <=> ADP + ITP(3-)  (cytosol)
   Genes: 702447.3.peg.1030

Genes: 702447.3.peg.1506, 702447.3.peg.3728, 702447.3.1522_17.peg, 702447.3.peg.1522, 702447.3.peg.252, 702447.3.peg.2634, 702447.3.2634.peg, 702447.3.243.peg, 702447.3.peg.2323, 702447.3.peg.2632, 702447.3.peg.718, 702447.3.peg.3027, 702447.3.peg.793, 702447.3.peg.3857, 702447.3.peg.62, 702447.3.peg.2776, 702447.3.peg.343, 702447.3.peg.3184, 702447.3.peg.4130, 702447.3.3823_17.peg, 702447.3.2192_19.peg, 702447.3.3973_19.peg, 702447.3.peg.1030, 702447.3.1030_16.peg, 702447.3.peg.4397, 702447.3.peg.4398, 702447.3.peg.1756, 702447.3.peg.3282, 702447.3.peg.198, 702447.3.peg.4468, 702447.3.2635_10.peg, 702447.3.2636_9.peg, 702447.3.3870_20.peg, 702447.3.peg.3315